ammonia assimilation cycle III in an organism or community that the file does not name
Subsystem of MGYG000311580.gff (ParkinsonLab/ChickenGIT_modeling), a genome-scale metabolic model of an organism or community that the file does not name. It holds 5 reactions and 1 gene.

1. D-Glutamine amidohydrolase, EC 3.5.1.38, 3.5.1.2
   H2O + D-Glutamine → NH3 + D-Glutamate  (cytosol)

2. glutamine synthetase, putative, EC 6.3.1.2
   ATP + NH3 + Undecaprenyl-diphospho-N-acetylmuramoyl-(N-acetylglucosamine)-L-alanyl-D-glutamyl-L-lysyl-D-alanyl-D-alanine → H+ + ADP + Phosphate + Undecaprenyl-diphospho-N-acetylmuramoyl-(N-acetylglucosamine)-L-alanyl-D-glutaminyl-L-lysyl-D-alanyl-D-alanine  (cytosol)
   Genes: MGYG000311580_8_31875_33941

3. glutamine synthetase, putative, EC 6.3.1.2
   ATP + NH3 + Undecaprenyl-diphospho-N-acetylmuramoyl--N-acetylglucosamine-L-ala-D-glu-meso-2-6-diaminopimeloyl-D-ala-D-ala → H+ + ADP + Phosphate + Undecaprenyl-diphospho-N-acetylmuramoyl-(N-acetylglucosamine)-L-alanyl-D-glutaminyl-meso-2,6-diaminopimeloyl-D-alanyl-D-alanine  (cytosol)
   Genes: MGYG000311580_8_31875_33941

4. L-Glutamate:ammonia ligase (ADP-forming), EC 6.3.1.2
   ATP + L-Glutamate + NH3 → H+ + ADP + Phosphate + L-Glutamine  (cytosol)
   Genes: MGYG000311580_8_31875_33941

5. L-Glutamine amidohydrolase, EC 3.5.1.38, 3.5.1.2
   H2O + L-Glutamine → L-Glutamate + NH3  (cytosol)